One subsystem of The Consensus Genome-Scale Metabolic Model of Yeast (hongzhonglu/digital_cell_course), a genome-scale metabolic model of Saccharomyces cerevisiae S288C: 17 reactions and 9 genes.

- acetyl-CoA + ACP1 <-> acetyl-ACP + CoA in the mitochondrion. acetyl-CoA ACP transacylase, encoded by ACP1. PMID 15387819.
- acetyl-CoA + ATP + bicarbonate -> ADP + H+ + malonyl-CoA + phosphate in the cytoplasm. acetyl-CoA carboxylase, reaction (EC 6.3.4.14), encoded by BPL1 and ACC1.
- acetyl-CoA + 21 H+ + 7 malonyl-CoA + 14 NADPH -> 7 CO2 + 7 CoA + 7 H2O + 14 NADP(+) + palmitoyl-CoA in the cytoplasm. fatty-acyl-CoA synthase (n-C16:0CoA) (EC 2.3.1.86), encoded by FAS1 and FAS2. PMID 22345606.
- acetyl-CoA + 24 H+ + 8 malonyl-CoA + 16 NADPH -> 8 CO2 + 8 CoA + 8 H2O + 16 NADP(+) + stearoyl-CoA in the cytoplasm. fatty-acyl-CoA synthase (n-C18:0CoA) (EC 2.3.1.86), encoded by FAS1 and FAS2. PMID 22345606.
- CoA + ATP + laurate <-> lauroyl-CoA + AMP + diphosphate in the endoplasmic reticulum membrane. fatty-acid--CoA ligase (dodecanoate), ER membrane (EC 6.2.1.3), encoded by FAA1. PMID 22345606.
- CoA + ATP + myristate <-> myristoyl-CoA + AMP + diphosphate in the endoplasmic reticulum membrane. fatty-acid--CoA ligase (tetradecanoate), ER membrane (EC 6.2.1.3), encoded by FAA4 or FAA1. PMID 22345606.
- CoA + ATP + palmitate <-> palmitoyl-CoA + AMP + diphosphate in the endoplasmic reticulum membrane. fatty-acid--CoA ligase (hexadecanoate), ER membrane (EC 6.2.1.3), encoded by FAA4 or FAA1. PMID 22345606.
- CoA + ATP + palmitoleate <-> palmitoleoyl-CoA(4-) + AMP + diphosphate in the endoplasmic reticulum membrane. fatty-acid--CoA ligase (hexadecenoate), ER membrane (EC 6.2.1.3), encoded by FAA4 or FAA1. PMID 22345606.
- CoA + ATP + stearate <-> stearoyl-CoA + AMP + diphosphate in the endoplasmic reticulum membrane. fatty-acid--CoA ligase (octadecanoate), ER membrane (EC 6.2.1.3), encoded by FAA4 or FAA1. PMID 22345606.
- CoA + ATP + oleate <-> oleoyl-CoA + AMP + diphosphate in the endoplasmic reticulum membrane. fatty-acid--CoA ligase (octadecenoate), ER membrane (EC 6.2.1.3), encoded by FAA4 or FAA1. PMID 22345606.
- CoA + ATP + laurate <-> diphosphate + AMP + lauroyl-CoA in the lipid particle. fatty-acid--CoA ligase (dodecanoate), lipid particle (EC 6.2.1.3), encoded by FAA1. PMID 22345606.
- CoA + ATP + myristate <-> diphosphate + AMP + myristoyl-CoA in the lipid particle. fatty-acid--CoA ligase (tetradecanoate), lipid particle (EC 6.2.1.3), encoded by FAA4 or FAA1. PMID 22345606.
- CoA + ATP + palmitate <-> diphosphate + AMP + palmitoyl-CoA in the lipid particle. fatty-acid--CoA ligase (hexadecanoate), lipid particle (EC 6.2.1.3), encoded by FAA4 or FAA1. PMID 22345606.
- CoA + ATP + palmitoleate <-> diphosphate + AMP + palmitoleoyl-CoA(4-) in the lipid particle. fatty-acid--CoA ligase (hexadecenoate), lipid particle (EC 6.2.1.3), encoded by FAA4 or FAA1. PMID 22345606.
- CoA + ATP + stearate <-> diphosphate + AMP + stearoyl-CoA in the lipid particle. fatty-acid--CoA ligase (octadecanoate), lipid particle (EC 6.2.1.3), encoded by FAA4 or FAA1. PMID 22345606.
- CoA + ATP + oleate <-> diphosphate + AMP + oleoyl-CoA in the lipid particle. fatty-acid--CoA ligase (octadecenoate), lipid particle (EC 6.2.1.3), encoded by FAA4 or FAA1. PMID 22345606.
- ATP + CoA + (9Z,12Z)-octadecadienoate -> AMP + diphosphate + trans-2,cis-9-octadecadienoyl-CoA in the cytoplasm. long-chain-fatty-acid---CoA ligase (EC 6.2.1.3), encoded by FAA1 or FAA2 or FAA4 or FAA3. metabolites observed in metabolomics data (PR #156)

Genes: ACP1, BPL1, ACC1, FAS1, FAS2, FAA1, FAA4, FAA2, FAA3

Subsystem: Fatty acid biosynthesis